One subsystem of halo_keggmodel_20 (Halo-GEM), a genome-scale metabolic model of an organism that the file does not name: 21 reactions and 19 genes.

- Orthophosphate + 3-Deoxy-D-manno-octulosonate 8-phosphate <=> H2O + Phosphoenolpyruvate + D-Arabinose 5-phosphate in the system. phosphoenolpyruvate:D-arabinose-5-phosphate C-(1-carboxyvinyl)transferase (phosphate-hydrolysing, 2-carboxy-2-oxoethyl-forming); (EC 2.5.1.55), encoded by g2689. Included by getKEGGModelFromOrganism (using HMMs)
- D-Arabinose 5-phosphate <=> D-Ribulose 5-phosphate in the system. D-arabinose-5-phosphate aldose-ketose-isomerase (EC 5.3.1.13), encoded by g0391. Included by getKEGGModelFromOrganism (using HMMs)
- H2O + 3-Deoxy-D-manno-octulosonate 8-phosphate <=> Orthophosphate + 3-Deoxy-D-manno-octulosonate in the system. 3-Deoxy-D-manno-octulosonate-8-phosphate 8-phosphohydrolase (EC 3.1.3.45), encoded by g0392. Included by getKEGGModelFromOrganism (using HMMs)
- CTP + 3-Deoxy-D-manno-octulosonate <=> Diphosphate + CMP-3-deoxy-D-manno-octulosonate in the system. CTP:3-deoxy-D-manno-octulosonate cytidylyltransferase (EC 2.7.7.38), encoded by g0334. Included by getKEGGModelFromOrganism (using HMMs)
- CMP-3-deoxy-D-manno-octulosonate + 2,3,2'3'-Tetrakis(3-hydroxytetradecanoyl)-D-glucosaminyl-1,6-beta-D-glucosamine 1,4'-bisphosphate <=> CMP + 3-Deoxy-D-manno-octulosonyl-lipid IV(A) in the system. CMP-3-deoxy-D-manno-oct-2-ulosonate:lipid IVA 3-deoxy-D-manno-oct-2-ulosonate transferase (EC 2.4.99.12), encoded by g1946. Included by getKEGGModelFromOrganism (using HMMs)
- CMP-3-deoxy-D-manno-octulosonate + 3-Deoxy-D-manno-octulosonyl-lipid IV(A) <=> CMP + Di[3-deoxy-D-manno-octulosonyl]-lipid IV(A) in the system. CMP-3-deoxy-D-manno-oct-2-ulosonate:(KDO)-lipid IVA 3-deoxy-D-manno-oct-2-ulosonate transferase (EC 2.4.99.13), encoded by g1946. Included by getKEGGModelFromOrganism (using HMMs)
- Dodecanoyl-[acyl-carrier protein] + Di[3-deoxy-D-manno-octulosonyl]-lipid IV(A) <=> Acyl-carrier protein + Lauroyl-KDO2-lipid IV(A) in the system. dodecanoyl-[acyl-carrier protein]:KDO2-lipid IV(A) O-dodecanoyltransferase (EC 2.3.1.241), encoded by g0994 or g2956. Included by getKEGGModelFromOrganism (using HMMs)
- (3R)-3-Hydroxytetradecanoyl-[acyl-carrier protein] + UDP-3-O-(3-hydroxytetradecanoyl)-D-glucosamine <=> Acyl-carrier protein + UDP-2,3-bis(3-hydroxytetradecanoyl)glucosamine in the system. (3R)-3-hydroxymyristoyl-[acyl-carrier protein]:UDP-3-O-[(3R)-3-hydroxymyristoyl]-alpha-D-glucosamine N-acetyltransferase (EC 2.3.1.191), encoded by g2470. Included by getKEGGModelFromOrganism (using HMMs)
- UDP-N-acetyl-alpha-D-glucosamine + (3R)-3-Hydroxytetradecanoyl-[acyl-carrier protein] <=> Acyl-carrier protein + UDP-3-O-(3-hydroxytetradecanoyl)-N-acetylglucosamine in the system. (R)-3-Hydroxytetradecanoly-[acyl-carrier-protein]:UDP-N-acetyl-glucosamine 3-O-(3-hydroxytetradecanoyl)transferase (EC 2.3.1.129), encoded by g2472. Included by getKEGGModelFromOrganism (using HMMs)
- H2O + UDP-3-O-(3-hydroxytetradecanoyl)-N-acetylglucosamine <=> Acetate + UDP-3-O-(3-hydroxytetradecanoyl)-D-glucosamine in the system. UDP-3-O-[(3R)-3-hydroxymyristoyl]-N-acetylglucosamine amidohydrolase (EC 3.5.1.108), encoded by g2471 or g0349. Included by getKEGGModelFromOrganism (using HMMs)
- H2O + UDP-2,3-bis(3-hydroxytetradecanoyl)glucosamine <=> UMP + Lipid X in the system. UDP-2,3-bis[(3R)-3-hydroxymyristoyl]-alpha-D-glucosamine 2,3-bis[(3R)-3-hydroxymyristoyl]-beta-D-glucosaminyl 1-phosphate phosphohydrolase (EC 3.6.1.54), encoded by g3747. Included by getKEGGModelFromOrganism (using HMMs)
- UDP-2,3-bis(3-hydroxytetradecanoyl)glucosamine + Lipid X <=> UDP + Lipid A disaccharide in the system. UDP-2,3-bis(3-hydroxytetradecanoyl)glucosamine:2,3-bis-(3-hydroxytetradecanoyl)-alpha-D-glucosaminyl-1-phosphate 2,3-bis(3-hydroxytetradecanoyl)-glucosaminyltransferase (EC 2.4.1.182), encoded by g2473. Included by getKEGGModelFromOrganism (using HMMs)
- ATP + Lipid A disaccharide <=> ADP + 2,3,2'3'-Tetrakis(3-hydroxytetradecanoyl)-D-glucosaminyl-1,6-beta-D-glucosamine 1,4'-bisphosphate in the system. ATP:2,3,2',3'-tetrakis(3-hydroxytetradecanoyl)-D-glucosaminyl-beta-D-1,6-glucosaminyl-alpha-phosphate 4-O'-phosphotransferase (EC 2.7.1.130), encoded by g0336. Included by getKEGGModelFromOrganism (using HMMs)
- ATP + 3-Deoxy-D-manno-octulosonyl-lipid IV(A) => ADP + 4-O-Phospho-alpha-Kdo-(2->6)-lipid IVA in the system. ATP:(KDO)-lipid IVA 3-deoxy-alpha-D-manno-oct-2-ulopyranose 4-phosphotransferase (EC 2.7.1.166), encoded by g1943. Included by getKEGGModelFromOrganism (using HMMs)
- Sedoheptulose 7-phosphate <=> D-glycero-beta-D-manno-Heptose 7-phosphate in the system. D-glycero-beta-D-manno-heptose-7-phosphate aldose-ketose-isomerase (EC 5.3.1.28), encoded by g0368. Included by getKEGGModelFromOrganism (using HMMs)
- ATP + D-glycero-beta-D-manno-Heptose 7-phosphate <=> ADP + D-glycero-beta-D-manno-Heptose 1,7-bisphosphate in the system. ATP:D-glycero-beta-D-manno-heptose 7-phosphate 1-phosphotransferase (EC 2.7.1.167), encoded by g1945. Included by getKEGGModelFromOrganism (using HMMs)
- H2O + D-glycero-beta-D-manno-Heptose 1,7-bisphosphate <=> Orthophosphate + D-glycero-beta-D-manno-Heptose 1-phosphate in the system. D-glycero-beta-D-manno-heptose 1,7-bisphosphate 7-phosphohydrolase (EC 3.1.3.82), encoded by g1931. Included by getKEGGModelFromOrganism (using HMMs)
- ATP + D-glycero-beta-D-manno-Heptose 1-phosphate <=> Diphosphate + ADP-D-glycero-beta-D-manno-heptose in the system. ATP:D-glycero-beta-D-manno-heptose 1-phosphate adenylyltransferase (EC 2.7.7.70), encoded by g1945. Included by getKEGGModelFromOrganism (using HMMs)
- ADP-D-glycero-beta-D-manno-heptose <=> ADP-L-glycero-beta-D-manno-heptose in the system. ADP-D-glycero-D-manno-heptose 6-epimerase (EC 5.1.3.20), encoded by g1935. Included by getKEGGModelFromOrganism (using HMMs)
- Sedoheptulose 7-phosphate => D-glycero-alpha-D-manno-Heptose 7-phosphate in the system. D-glycero-alpha-D-manno-heptose 7-phosphate aldose-ketose-isomerase (EC 5.3.1.28), encoded by g0368. Included by getKEGGModelFromOrganism (using HMMs)
- H2O + D-glycero-alpha-D-manno-Heptose 1,7-bisphosphate => Orthophosphate + D-glycero-alpha-D-manno-Heptose 1-phosphate in the system. D-glycero-alpha-D-manno-heptose 1,7-bisphosphate 7-phosphohydrolase (EC 3.1.3.83), encoded by g1931. Included by getKEGGModelFromOrganism (using HMMs)

Subsystem: Lipopolysaccharide biosynthesis